A KEGG organism pathway
Organism: Staphylococcus aureus M1 (MRSA) (Prokaryotes > Bacteria > Bacilli > Staphylococcus)
Genes are placed on KEGG's reference pathway by orthology. The organism may not use every step.

## Reaction sequence 1
Step 1: trans,trans-Farnesyl diphosphate => Presqualene diphosphate. 2 trans,trans-Farnesyl diphosphate <=> Diphosphate + Presqualene diphosphate (R00702, EC 2.5.1.96). Catalysed by 4,4'-diapophytoene synthase: BN843_25990.
Step 2: Presqualene diphosphate => 4,4'-Diapophytoene. Presqualene diphosphate <=> 4,4'-Diapophytoene + Diphosphate (R09793, EC 2.5.1.96). Catalysed by 4,4'-diapophytoene synthase: BN843_25990.
Step 3: 4,4'-Diapophytoene => 4,4'-Diaponeurosporene. 4,4'-Diapophytoene + 3 FAD <=> 4,4'-Diaponeurosporene + 3 FADH2 (R07653, EC 1.3.8.2). Catalysed by 4,4'-diapophytoene desaturase: BN843_25980.
Step 4: 4,4'-Diaponeurosporene => 4,4'-Diaponeurosporen-4-al. 4,4'-Diaponeurosporene + 2 Reduced acceptor + 2 Oxygen <=> 4,4'-Diaponeurosporen-4-al + 2 Acceptor + 3 H2O (R09727, EC 1.14.99.44). Catalysed by diapolycopene oxygenase: BN843_26010.
Step 5: 4,4'-Diaponeurosporen-4-al => 4,4'-Diaponeurosporenic acid. 4,4'-Diaponeurosporen-4-al + Reduced acceptor + Oxygen <=> 4,4'-Diaponeurosporenic acid + Acceptor + H2O (R09728, EC 1.2.99.-). Catalysed by 4,4'-diapolycopenoate synthase / 4,4'-diaponeurosporenal dehydrogenase: BN843_19610; diapolycopene oxygenase: BN843_26010.
Step 6: 4,4'-Diaponeurosporenic acid <=> Glucosyl-4,4'-diaponeurosporenoate (R07655, EC 2.4.1.-). Catalysed by 4,4'-diaponeurosporenoate glycosyltransferase: BN843_26000.
Step 7: Glucosyl-4,4'-diaponeurosporenoate <=> Staphyloxanthin (R07656, EC 2.3.1.-). Catalysed by glycosyl-4,4'-diaponeurosporenoate acyltransferase: BN843_26020.

## Further reactions
* 4,4'-Diaponeurosporene => 4,4'-Diaponeurosporenic acid. 4,4'-Diaponeurosporene + 3 Reduced acceptor + 3 Oxygen <=> 4,4'-Diaponeurosporenic acid + 3 Acceptor + 4 H2O (R07654). Catalysed by diapolycopene oxygenase: BN843_26010.
* 4,4'-Diaponeurosporene => 4,4'-Diapolycopene. 4,4'-Diaponeurosporene + FAD <=> 4,4'-Diapolycopene + FADH2 (R09746, EC 1.3.8.2). Catalysed by 4,4'-diapophytoene desaturase: BN843_25980.
* 4,4'-Diapolycopene => 4,4'-Diapolycopenedial. 4,4'-Diapolycopene + 4 Reduced acceptor + 4 Oxygen <=> 4,4'-Diapolycopenedial + 4 Acceptor + 6 H2O (R09671, EC 1.14.99.44). Catalysed by diapolycopene oxygenase: BN843_26010.
* 4,4'-Diapolycopenedial => 4,4'-Diapolycopene-4,4'-dioate. 4,4'-Diapolycopenedial + 2 H2O + 2 Acceptor <=> 4,4'-Diapolycopene-4,4'-dioate + 2 Reduced acceptor (R11914, EC 1.2.99.10). Catalysed by 4,4'-diapolycopenoate synthase / 4,4'-diaponeurosporenal dehydrogenase: BN843_19610.

The pathway described above: Carotenoid biosynthesis - Staphylococcus aureus M1 (MRSA)
KEGG pathway saum00906
Class: Metabolism > Metabolism of terpenoids and polyketides

## Modules complete in this genome
* Staphyloxanthin biosynthesis, bacteria, farnesyl-PP => staphyloxanthin (M01038)
